methyl ketone biosynthesis (engineered) in an organism or community that the file does not name
Subsystem of HB (cumbof/muODE), a genome-scale metabolic model of an organism or community that the file does not name. It holds 32 reactions and 1 gene.

1. (S)-3-Hydroxybutanoyl-CoA:NAD+ oxidoreductase (rxn01451_c0), EC 1.1.1.35
   NAD + (S)-3-Hydroxybutyryl-CoA <-> H+ + NADH + Acetoacetyl-CoA  (cytosol)
   Genes: DS996842_1_131

2. 3-Hydroxypropionyl-CoA hydro-lyase (rxn02181_c0), EC 4.2.1.116
   3-Hydroxypropanoyl-CoA <-> H2O + Acrylyl-CoA  (cytosol)

3. (S)-3-Hydroxydodecanoyl-CoA hydro-lyase (rxn02911_c0), EC 4.2.1.74
   (S)-3-Hydroxydodecanoyl-CoA <-> H2O + (2E)-Dodecenoyl-CoA  (cytosol)

4. (2S,3S)-3-Hydroxy-2-methylbutanoyl-CoA hydro-liase (rxn02934_c0), EC 4.2.1.150
   2-methyl-3-hydroxy-butyryl-CoA <-> H2O + Tiglyl-CoA  (cytosol)

5. (S)-3-Hydroxyisobutyryl-CoA hydro-lyase (rxn02949_c0), EC 4.2.1.150
   H2O + Methacrylyl-CoA <-> (S)-3-Hydroxyisobutyryl-CoA  (cytosol)

6. (S)-3-Hydroxyhexadecanoyl-CoA:NAD+ oxidoreductase (rxn03239_c0), EC 1.1.1.35
   NAD + (S)-3-Hydroxyhexadecanoyl-CoA <-> H+ + NADH + 3-Oxopalmitoyl-CoA  (cytosol)
   Genes: DS996842_1_131

7. (S)-3-Hydroxyhexadecanoyl-CoA hydro-lyase (rxn03240_c0), EC 4.2.1.74
   (S)-3-Hydroxyhexadecanoyl-CoA <-> H2O + (2E)-Hexadecenoyl-CoA  (cytosol)

8. (S)-3-Hydroxydodecanoyl-CoA:NAD+ oxidoreductase (rxn03242_c0), EC 1.1.1.35
   NAD + (S)-3-Hydroxydodecanoyl-CoA <-> H+ + NADH + 3-Oxododecanoyl-CoA  (cytosol)
   Genes: DS996842_1_131

9. (S)-Hydroxydecanoyl-CoA:NAD+ oxidoreductase (rxn03244_c0), EC 1.1.1.35
   NAD + (S)-Hydroxydecanoyl-CoA <-> H+ + NADH + 3-Oxodecanoyl-CoA  (cytosol)
   Genes: DS996842_1_131

10. (S)-Hydroxydecanoyl-CoA hydro-lyase (rxn03245_c0), EC 4.2.1.74
   (S)-Hydroxydecanoyl-CoA <-> H2O + (2E)-Decenoyl-CoA  (cytosol)

11. (S)-Hydroxyoctanoyl-CoA:NAD+ oxidoreductase (rxn03246_c0), EC 1.1.1.35
   NAD + (S)-Hydroxyoctanoyl-CoA <-> H+ + NADH + 3-Oxooctanoyl-CoA  (cytosol)
   Genes: DS996842_1_131

12. (S)-Hydroxyoctanoyl-CoA hydro-lyase (rxn03247_c0), EC 4.2.1.74
   (S)-Hydroxyoctanoyl-CoA <-> H2O + (2E)-Octenoyl-CoA  (cytosol)

13. (S)-Hydroxyhexanoyl-CoA:NAD+ oxidoreductase (rxn03249_c0), EC 1.1.1.35
   NAD + (S)-Hydroxyhexanoyl-CoA <-> H+ + NADH + 3-Oxohexanoyl-CoA  (cytosol)
   Genes: DS996842_1_131

14. (S)-Hydroxyhexanoyl-CoA hydro-lyase (rxn03250_c0), EC 4.2.1.74
   (S)-Hydroxyhexanoyl-CoA <-> H2O + (2E)-Hexenoyl-CoA  (cytosol)

15. 3alpha,7alpha,24-trihydroxy-5beta-cholestanoyl-CoA:NAD+ oxidoreductase (rxn03287_c0), EC 1.1.1.35
   NAD + 3alpha,7alpha,24-Trihydroxy-5beta-cholestanoyl-CoA <-> H+ + NADH + 3alpha,7alpha-Dihydroxy-5beta-24-oxocholestanoyl-CoA  (cytosol)
   Genes: DS996842_1_131

16. 3alpha,7alpha,12alpha,24-tetrahydroxy-5beta-cholestanoyl-CoA:NAD+ oxidoreductase (rxn03289_c0), EC 1.1.1.35
   NAD + 3alpha,7alpha,12alpha,24-Tetrahydroxy-5beta-cholestanoyl-CoA <-> H+ + NADH + 3alpha,7alpha,12alpha-Trihydroxy-5beta-24-oxocholestanoyl-CoA  (cytosol)
   Genes: DS996842_1_131

17. 3alpha,7alpha,12alpha,24-tetrahydroxy-5beta-cholestanoyl-CoA:NAD+ oxidoreductase (rxn15495_c0), EC 1.1.1.35
   NAD + (24R,25R)-3alpha,7alpha,12alpha,24-Tetrahydroxy-5beta-cholestan-26- oyl-CoA <-> H+ + NADH + 3alpha,7alpha,12alpha-Trihydroxy-5beta-24-oxocholestanoyl-CoA  (cytosol)
   Genes: DS996842_1_131

18. (3S)-3-Hydroxyacyl-CoA:NAD+ oxidoreductase (rxn03860_c0), EC 1.1.1.35
   NAD + (Hydroxymethylphenyl)succinyl-CoA <-> H+ + NADH + Benzoylsuccinyl-CoA  (cytosol)
   Genes: DS996842_1_131

19. (S)-3-hydroxyacyl-CoA:NAD+ oxidoreductase (rxn04750_c0), EC 1.1.1.35
   H+ + NADH + 3-Oxoadipyl-CoA -> NAD + (3S)-3-Hydroxyadipyl-CoA  (cytosol)
   Genes: DS996842_1_131

20. (3S)-3-Hydroxyacyl-CoA:NAD+ oxidoreductase (rxn06037_c0), EC 1.1.1.35
   NAD + (S)-3-Hydroxyacyl-CoA <-> H+ + NADH + 3-Oxoacyl-CoA  (cytosol)
   Genes: DS996842_1_131

21. (3S)-3-Hydroxyacyl-CoA hydro-lyase (rxn06216_c0), EC 4.2.1.74
   (S)-3-Hydroxyacyl-CoA <-> H2O + trans-2-Enoyl-CoA  (cytosol)

22. (S)-3-Hydroxytetradecanoyl-CoA:NAD+ oxidoreductase (rxn06777_c0), EC 1.1.1.35
   H+ + NADH + 3-Oxotetradecanoyl-CoA -> NAD + (S)-3-Hydroxytetradecanoyl-CoA  (cytosol)
   Genes: DS996842_1_131

23. (S)-3-Hydroxytetradecanoyl-CoA hydro-lyase (rxn03241_c0), EC 4.2.1.74
   (S)-3-Hydroxytetradecanoyl-CoA <-> H2O + (2E)-Tetradecenoyl-CoA  (cytosol)

24. rxn07679 (rxn07679_c0), EC 4.2.1.74
   3-Hydroxy-OPC8-CoA <-> H2O + trans-2-Enoyl-OPC8-CoA  (cytosol)

25. rxn07680 (rxn07680_c0), EC 1.1.1.35
   NAD + 3-Hydroxy-OPC8-CoA <-> H+ + NADH + 3-Oxo-OPC8-CoA  (cytosol)
   Genes: DS996842_1_131

26. rxn07683 (rxn07683_c0), EC 4.2.1.74
   3-Hydroxy-OPC6-CoA <-> H2O + trans-2-Enoyl-OPC6-CoA  (cytosol)

27. rxn07684 (rxn07684_c0), EC 1.1.1.35
   NAD + 3-Hydroxy-OPC6-CoA <-> H+ + NADH + 3-Oxo-OPC6-CoA  (cytosol)
   Genes: DS996842_1_131

28. rxn07687 (rxn07687_c0), EC 4.2.1.74
   3-Hydroxy-OPC4-CoA <-> H2O + trans-2-Enoyl-OPC4-CoA  (cytosol)

29. rxn07688 (rxn07688_c0), EC 1.1.1.35
   NAD + 3-Hydroxy-OPC4-CoA <-> H+ + NADH + 3-Oxo-OPC4-CoA  (cytosol)
   Genes: DS996842_1_131

30. 3-hydroxy-5-methylhex-4-enoyl-CoA:NAD+ oxidoreductase (rxn07883_c0), EC 1.1.1.35
   NAD + 3-Hydroxy-5-methylhex-4-enoyl-CoA <-> H+ + NADH + 5-Methyl-3-oxo-4-hexenoyl-CoA  (cytosol)
   Genes: DS996842_1_131

31. 3-hydroxyacyl-CoA dehydrogenase (3-oxooctadecanoyl-CoA) (rxn08700_c0), EC 1.1.1.35
   NAD + (S)-3-Hydroxyoctadecanoyl-CoA -> H+ + NADH + 3-Oxostearoyl-CoA  (cytosol)
   Genes: DS996842_1_131

32. 3-Hydroxy-2-methylpropanoate:NAD+ oxidoreductase (rxn15510_c0), EC 1.1.1.35
   NAD + (2R)-3-hydroxy-2-methylpropanoate <-> H+ + NADH + (2S)-2-methyl-3-oxopropanoate  (cytosol)
   Genes: DS996842_1_131